One subsystem of KBase model GCF_000016545.1, a genome-scale metabolic model of Caldicellulosiruptor saccharolyticus DSM 8903: 27 reactions and 40 genes.
The model file names no subsystems; reactions are grouped by the subsystem or pathway that their identifiers have in BiGG, VMH, KEGG or MetaCyc, so a group may be only a fragment of its pathway.

- H2O [cytosol] + ATP [cytosol] + Xylose [extracellular space] -> ADP [cytosol] + Phosphate [cytosol] + H+ [cytosol] + Xylose [cytosol]. D-xylose transport via ABC system, encoded by CSAC_RS12650 and CSAC_RS12655 and CSAC_RS12660.
- H2O [cytosol] + ATP [cytosol] + Cbl [extracellular space] -> ADP [cytosol] + Phosphate [cytosol] + H+ [cytosol] + Cbl [cytosol]. Cob(1)alamin transport via ABC system (EC 3.6.3.33), encoded by CSAC_RS05325 and CSAC_RS05330 and CSAC_RS05320.
- Phosphoenolpyruvate [cytosol] + GLUM [extracellular space] <-> Pyruvate [cytosol] + D-Glucosamine phosphate [cytosol]. D-glucosamine transport via PEP:Pyr PTS, encoded by CSAC_RS12320.
- Phosphoenolpyruvate [cytosol] + D-Fructose [extracellular space] <-> Pyruvate [cytosol] + D-fructose-1-phosphate [cytosol]. D-fructose transport via PEP:Pyr PTS, encoded by CSAC_RS12335 and CSAC_RS12330 and CSAC_RS12320.
- Phosphoenolpyruvate [cytosol] + D-Mannitol [extracellular space] <-> Pyruvate [cytosol] + D-mannitol-1-phosphate [cytosol]. mannitol transport via PEP:Pyr PTS, encoded by CSAC_RS12320.
- Phosphoenolpyruvate [cytosol] + Maltose [extracellular space] <-> Pyruvate [cytosol] + maltose-6-phosphate [cytosol]. maltose transport via PEP:Pyr PTS, encoded by CSAC_RS12320.
- Phosphoenolpyruvate [cytosol] + Sucrose [extracellular space] <-> Pyruvate [cytosol] + 6-Phosphosucrose [cytosol]. sucrose transport via PEP:Pyr PTS, encoded by CSAC_RS12320.
- Phosphoenolpyruvate [cytosol] + Dulcose [extracellular space] <-> Pyruvate [cytosol] + Galactitol 1-phosphate [cytosol]. Galactitol transport via PEP:Pyr PTS, encoded by CSAC_RS12320.
- Phosphoenolpyruvate [cytosol] + N-Acetyl-D-glucosamine [extracellular space] <-> Pyruvate [cytosol] + N-Acetyl-D-glucosamine 6-phosphate [cytosol]. N-Acetyl-D-glucosamine transport via PEP:Pyr PTS, encoded by CSAC_RS12320.
- Phosphoenolpyruvate [cytosol] + Ursin [extracellular space] <-> Pyruvate [cytosol] + Arbutin-6P [cytosol]. arbutin transport via PEP:Pyr PTS, encoded by CSAC_RS12320.
- Phosphoenolpyruvate [cytosol] + Sorbitol [extracellular space] <-> Pyruvate [cytosol] + Sorbitol 6-phosphate [cytosol]. D-sorbitol transport via PEP:Pyr PTS, encoded by CSAC_RS12320.
- Phosphoenolpyruvate [cytosol] + D-Mannose [extracellular space] <-> Pyruvate [cytosol] + D-mannose-6-phosphate [cytosol]. D-mannose transport via PEP:Pyr PTS, encoded by CSAC_RS12320.
- D-Glucose [extracellular space] + Phosphoenolpyruvate [cytosol] <-> Pyruvate [cytosol] + D-glucose-6-phosphate [cytosol]. D-glucose transport via PEP:Pyr PTS, encoded by CSAC_RS12320.
- Phosphoenolpyruvate [cytosol] + TRHL [extracellular space] <-> Pyruvate [cytosol] + Trehalose 6-phosphate [cytosol]. trehalose transport via PEP:Pyr PTS, encoded by CSAC_RS12320.
- H2O [cytosol] + ATP [cytosol] + L-Leucine [extracellular space] -> ADP [cytosol] + Phosphate [cytosol] + H+ [cytosol] + L-Leucine [cytosol]. nonpolar-amino-acid-transporting ATPase (EC 3.6.3.22), encoded by CSAC_RS09795 or (CSAC_RS12400 and CSAC_RS09815) or CSAC_RS09805 or CSAC_RS09800 or CSAC_RS09810.
- H2O [cytosol] + ATP [cytosol] + L-Methionine [extracellular space] -> ADP [cytosol] + Phosphate [cytosol] + L-Methionine [cytosol] + H+ [cytosol]. nonpolar-amino-acid-transporting ATPase (EC 3.6.3.22), encoded by CSAC_RS08190 and CSAC_RS08185.
- H2O [cytosol] + ATP [cytosol] + D-Methionine [extracellular space] -> ADP [cytosol] + Phosphate [cytosol] + H+ [cytosol] + D-Methionine [cytosol]. D-methionine transport via ABC system (EC 7.4.2.j), encoded by CSAC_RS08190 and CSAC_RS08185.
- H2O [cytosol] + ATP [cytosol] + L-Arabinose [extracellular space] -> ADP [cytosol] + Phosphate [cytosol] + H+ [cytosol] + L-Arabinose [cytosol]. L-arabinose transport via ABC system, encoded by CSAC_RS03440 or CSAC_RS11870.
- H2O [cytosol] + ATP [cytosol] + Amylotriose [extracellular space] -> ADP [cytosol] + Phosphate [cytosol] + H+ [cytosol] + Amylotriose [cytosol]. ATP phosphohydrolase (disaccharide-importing) (EC 3.6.3.18), encoded by CSAC_RS12595 and CSAC_RS02145 and CSAC_RS12590 and CSAC_RS02165 and CSAC_RS12310 and CSAC_RS02150 and CSAC_RS12585.
- H2O [cytosol] + ATP [cytosol] + Maltose [extracellular space] -> ADP [cytosol] + Phosphate [cytosol] + H+ [cytosol] + Maltose [cytosol]. Maltose-ABC transport (EC 3.6.3.18, 3.6.3.19, 3.A.1.1.-), encoded by CSAC_RS12310 or CSAC_RS03440 or CSAC_RS11870 or (CSAC_RS05595 and CSAC_RS12225 and CSAC_RS12200) or (CSAC_RS12595 and CSAC_RS02145 and CSAC_RS12590 and CSAC_RS02165 and CSAC_RS02150 and CSAC_RS12585).
- Mn2+ [extracellular space] + H+ [extracellular space] -> Mn2+ [cytosol] + H+ [cytosol]. manganese transport in via proton symport (EC 2.A.55.-.-), encoded by CSAC_RS06165 and CSAC_RS11635.
- H2O [cytosol] + ATP [cytosol] + D-Ribose [extracellular space] -> ADP [cytosol] + Phosphate [cytosol] + H+ [cytosol] + D-Ribose [cytosol]. monosaccharide-transporting ATPase (EC 3.6.3.17), encoded by CSAC_RS01970 and CSAC_RS01210 and CSAC_RS01200 and CSAC_RS01980 and CSAC_RS01215 and CSAC_RS01975.
- H2O [cytosol] + ATP [cytosol] + Maltohexaose [extracellular space] -> ADP [cytosol] + Phosphate [cytosol] + H+ [cytosol] + Maltohexaose [cytosol]. maltohexaose transport via ABC system, encoded by (CSAC_RS02145 and CSAC_RS12590) or (CSAC_RS12585 and CSAC_RS02150) or CSAC_RS12310 or (CSAC_RS12595 and CSAC_RS02165).
- H2O [cytosol] + ATP [cytosol] + L-Isoleucine [extracellular space] -> ADP [cytosol] + Phosphate [cytosol] + H+ [cytosol] + L-Isoleucine [cytosol]. nonpolar-amino-acid-transporting ATPase (EC 3.6.3.22), encoded by CSAC_RS09795 or (CSAC_RS12400 and CSAC_RS09815) or CSAC_RS09805 or CSAC_RS09800 or CSAC_RS09810.
- H2O [cytosol] + ATP [cytosol] + L-Glutamine [extracellular space] -> ADP [cytosol] + Phosphate [cytosol] + L-Glutamine [cytosol] + H+ [cytosol]. ATP phosphohydrolase (polar-amino-acid-importing) (EC 3.6.3.21, 7.4.2.1), encoded by CSAC_RS05120 and CSAC_RS05125 and CSAC_RS05130.
- H2O [cytosol] + ATP [cytosol] + L-Valine [extracellular space] -> ADP [cytosol] + Phosphate [cytosol] + H+ [cytosol] + L-Valine [cytosol]. nonpolar-amino-acid-transporting ATPase (EC 3.6.3.22), encoded by CSAC_RS09795 or (CSAC_RS12400 and CSAC_RS09815) or CSAC_RS09805 or CSAC_RS09800 or CSAC_RS09810.
- H2O [cytosol] + ATP [cytosol] + D-Glucose [extracellular space] -> ADP [cytosol] + Phosphate [cytosol] + D-Glucose [cytosol] + H+ [cytosol]. D-Glucose-ABC transport (EC 7.5.2.-), encoded by CSAC_RS03440 or CSAC_RS11870.

Genes: CSAC_RS12650, CSAC_RS12655, CSAC_RS12660, CSAC_RS05325, CSAC_RS05330, CSAC_RS05320, CSAC_RS12320, CSAC_RS12335, CSAC_RS12330, CSAC_RS09795, CSAC_RS12400, CSAC_RS09815, CSAC_RS09805, CSAC_RS09800, CSAC_RS09810, CSAC_RS08190, CSAC_RS08185, CSAC_RS03440, CSAC_RS11870, CSAC_RS12595, CSAC_RS02145, CSAC_RS12590, CSAC_RS02165, CSAC_RS12310, CSAC_RS02150, CSAC_RS12585, CSAC_RS05595, CSAC_RS12225, CSAC_RS12200, CSAC_RS06165, CSAC_RS11635, CSAC_RS01970, CSAC_RS01210, CSAC_RS01200, CSAC_RS01980, CSAC_RS01215, CSAC_RS01975, CSAC_RS05120, CSAC_RS05125, CSAC_RS05130

Subsystem: Transport, Inner Membrane